One subsystem of Path2Models BMID000000142522, a genome-scale metabolic model of Coprococcus catus GD/7: 4 reactions and 5 genes.
The model assigns no subsystems; reactions are grouped by the KEGG pathway of their KEGG reaction, so a group may be only a fragment of its pathway. Arrows are two-way because the pipeline did not curate directions.

reaction | equation | compartment | EC | gene rule | PMID
dTDP-6-deoxy-L-talose:NADP+ 4-oxidoreductase | H(+) + dTDP-4-dehydro-6-deoxy-L-mannose(2-) + NADPH ⇌ NADP(+) + dTDP-6-deoxy-beta-L-mannose | intracellular | 1.1.1.133, 1.1.1.134 | CC1_04020 or CC1_27530 | -
dTDP-4-dehydro-6-deoxy-D-glucose 3,5-epimerase | dTDP-4-dehydro-6-deoxy-L-mannose(2-) ⇌ dTDP-4-dehydro-6-deoxy-alpha-D-glucose | intracellular | 5.1.3.13 | CC1_04030 | -
dTDPglucose 4,6-hydro-lyase | H2O + dTDP-4-dehydro-6-deoxy-alpha-D-glucose ⇌ dTDP-alpha-D-glucose | intracellular | 4.2.1.46 | CC1_04010 | -
dTTP:alpha-D-glucose-1-phosphate thymidylyltransferase | H(+) + diphosphate(3-) + dTDP-alpha-D-glucose ⇌ H(+) + dTTP(3-) + alpha-D-glucose 1-phosphate(2-) | intracellular | 2.7.7.24, 2.7.7.33 | CC1_04000 | -

Subsystem: Polyketide sugar unit biosynthesis